One subsystem of I49 (AGStecher/OMM12-Resource), a genome-scale metabolic model of Limosilactobacillus reuteri: 3 reactions and 3 genes.

1. Tryptamine:oxygen oxidoreductase(deaminating)(flavin-containing), EC 1.4.3.4, 1.4.3.9
   H2O + O2 + Tryptamine => NH3 + H2O2 + Indoleacetaldehyde  (cytosol)
   Genes: QQR14340_1 or QQR14627_1
   KEGG R02173; MetaNetX MNXR104952

2. p-cumic alcohol:NAD+ oxidoreductase, EC 1.2.1.8
   H2O + NAD + Betaine aldehyde => 2 H+ + NADH + BET  (cytosol)
   Genes: QQR15551_1
   KEGG R02565; MetaNetX MNXR96237

3. p-Cumic alcohol:NADP+ oxidoreductase, EC 1.2.1.8
   H2O + NADP + Betaine aldehyde <=> 2 H+ + NADPH + BET  (cytosol)
   Genes: QQR15551_1
   KEGG R02566; MetaNetX MNXR96238

Subsystem: beta-alanine biosynthesis I